One subsystem of KBase model GCF_000259255.1, a genome-scale metabolic model of Helicobacter cetorum MIT 00-7128: 7 reactions and 7 genes.
The model file names no subsystems; reactions are grouped by the subsystem or pathway that their identifiers have in BiGG, VMH, KEGG or MetaCyc, so a group may be only a fragment of its pathway.

- 2 H2O + NAD + 1-Pyrroline-5-carboxylate ⇌ NADH + L-Glutamate + H+ in the cytosol. (S)-1-pyrroline-5-carboxylate:NAD+ oxidoreductase (EC 1.5.1.12), encoded by HCW_RS02415. KEGG R00707.
- L-Glutamine + D-fructose-6-phosphate ⇌ L-Glutamate + D-Glucosamine phosphate in the cytosol. L-glutamine:D-fructose-6-phosphate isomerase (deaminating) (EC 2.6.1.16), encoded by HCW_RS01290. KEGG R00768.
- ATP + NH3 + L-Glutamate → ADP + Phosphate + L-Glutamine + H+ in the cytosol. L-Glutamate:ammonia ligase (ADP-forming) (EC 6.3.1.2), encoded by HCW_RS06770. KEGG R00253.
- H2O + NADP + L-Glutamate ⇌ NADPH + NH3 + 2-Oxoglutarate + H+ in the cytosol. L-Glutamate:NADP+ oxidoreductase (deaminating) (EC 1.4.1.3, 1.4.1.4), encoded by HCW_RS07025. KEGG R00248.
- 2-Oxoglutarate + L-Aspartate ⇌ L-Glutamate + Oxaloacetate in the cytosol. L-Aspartate:2-oxoglutarate aminotransferase (EC 2.6.1.1), encoded by HCW_RS05680. KEGG R00355.
- H2O + L-Asparagine ⇌ NH3 + L-Aspartate in the cytosol. L-Asparagine amidohydrolase (EC 3.5.1.1, 3.5.1.38), encoded by HCW_RS02305. KEGG R00485.
- L-Aspartate ⇌ NH3 + Fumarate in the cytosol. L-Aspartate ammonia-lyase (EC 3.5.1.38, 4.3.1.1), encoded by HCW_RS04690. KEGG R00490.

Subsystem: Alanine, aspartate and glutamate metabolism